# Terpenoid backbone biosynthesis - Halomonas sp. SF2003
KEGG pathway haf00900
Organism: Halomonas sp. SF2003 (Prokaryotes > Bacteria > other Gammaproteobacteria > Halomonas)
Genes are placed on KEGG's reference pathway by orthology. The organism may not use every step.
Class: Metabolism > Metabolism of terpenoids and polyketides

Terpenoids, also known as isoprenoids, are a large class of natural products consisting of isoprene (C5) units. There are two biosynthetic pathways, the mevalonate pathway and the non-mevalonate pathway or the MEP/DOXP pathway, for the terpenoid building blocks: isopentenyl diphosphate (IPP) and dimethylallyl diphosphate (DMAPP). The action of prenyltransferases then generates higher-order building blocks: geranyl diphosphate (GPP), farsenyl diphosphate (FPP), and geranylgeranyl diphosphate (GGPP), which are the precursors of monoterpenoids (C10), sesquiterpenoids (C15), and diterpenoids (C20), respectively. Condensation of these building blocks gives rise to the precursors of sterols (C30) and carotenoids (C40). The MEP/DOXP pathway is absent in higher animals and fungi, but in green plants the MEP/DOXP and mevalonate pathways co-exist in separate cellular compartments. The MEP/DOXP pathway, operating in the plastids, is responsible for the formation of essential oil monoterpenes and linalyl acetate, some sesquiterpenes, diterpenes, and carotenoids and phytol. The mevalonate pathway, operating in the cytosol, gives rise to triterpenes, sterols, and most sesquiterpenes.

C5 isoprenoid biosynthesis, non-mevalonate pathway (module M00096, partly present)
Step 1: D-Glyceraldehyde 3-phosphate + Pyruvate <=> 1-Deoxy-D-xylulose 5-phosphate. Pyruvate + D-Glyceraldehyde 3-phosphate <=> 1-Deoxy-D-xylulose 5-phosphate + CO2 (R05636, EC 2.2.1.7). Catalysed by 1-deoxy-D-xylulose-5-phosphate synthase: C8233_10890.
Step 2: 1-Deoxy-D-xylulose 5-phosphate => 2-C-Methyl-D-erythritol 4-phosphate. 2-C-Methyl-D-erythritol 4-phosphate + NADP+ <=> 1-Deoxy-D-xylulose 5-phosphate + NADPH + H+ (R05688, EC 1.1.1.267). Catalysed by 1-deoxy-D-xylulose-5-phosphate reductoisomerase: C8233_12955.
Step 3: 2-C-Methyl-D-erythritol 4-phosphate => 4-(Cytidine 5'-diphospho)-2-C-methyl-D-erythritol. 2-C-Methyl-D-erythritol 4-phosphate + CTP <=> 4-(Cytidine 5'-diphospho)-2-C-methyl-D-erythritol + Diphosphate (R05633, EC 2.7.7.60). Catalysed by 2-C-methyl-D-erythritol 4-phosphate cytidylyltransferase: C8233_15520.
Step 4: 4-(Cytidine 5'-diphospho)-2-C-methyl-D-erythritol => 2-Phospho-4-(cytidine 5'-diphospho)-2-C-methyl-D-erythritol. Reaction R05634. No gene is listed for this step.
Step 5: 2-Phospho-4-(cytidine 5'-diphospho)-2-C-methyl-D-erythritol => 2-C-Methyl-D-erythritol 2,4-cyclodiphosphate. 2-Phospho-4-(cytidine 5'-diphospho)-2-C-methyl-D-erythritol <=> 2-C-Methyl-D-erythritol 2,4-cyclodiphosphate + CMP (R05637, EC 4.6.1.12). Catalysed by 2-C-methyl-D-erythritol 2,4-cyclodiphosphate synthase: C8233_15525.
Step 6: 2-C-Methyl-D-erythritol 2,4-cyclodiphosphate => 1-Hydroxy-2-methyl-2-butenyl 4-diphosphate. 2-C-Methyl-D-erythritol 2,4-cyclodiphosphate + 2 Reduced ferredoxin <=> 1-Hydroxy-2-methyl-2-butenyl 4-diphosphate + H2O + 2 Oxidized ferredoxin (R08689, EC 1.17.7.1). Catalysed by (E)-4-hydroxy-3-methylbut-2-enyl-diphosphate synthase: C8233_14030. Alternatively: 1-Hydroxy-2-methyl-2-butenyl 4-diphosphate + H2O + Oxidized flavodoxin <=> 2-C-Methyl-D-erythritol 2,4-cyclodiphosphate + Reduced flavodoxin (R10859, EC 1.17.7.3). Catalysed by (E)-4-hydroxy-3-methylbut-2-enyl-diphosphate synthase: C8233_14030.
Step 7: 1-Hydroxy-2-methyl-2-butenyl 4-diphosphate => Isopentenyl diphosphate. 1-Hydroxy-2-methyl-2-butenyl 4-diphosphate + 2 Reduced ferredoxin + 2 H+ <=> Isopentenyl diphosphate + 2 Oxidized ferredoxin + H2O (R05884, EC 1.17.7.4). Catalysed by 4-hydroxy-3-methylbut-2-en-1-yl diphosphate reductase: C8233_12245.
Step 8: Isopentenyl diphosphate <=> Dimethylallyl diphosphate. Reaction R01123. No gene is listed for this step.

C10-C20 isoprenoid biosynthesis, bacteria (module M00364, partly present)
Step 1: Dimethylallyl diphosphate + Isopentenyl diphosphate => Geranyl diphosphate. Dimethylallyl diphosphate + Isopentenyl diphosphate <=> Diphosphate + Geranyl diphosphate (R01658, EC 2.5.1.1). Catalysed by geranylgeranyl diphosphate synthase, type II: C8233_10895.
Step 2: Geranyl diphosphate + Isopentenyl diphosphate => trans,trans-Farnesyl diphosphate. Geranyl diphosphate + Isopentenyl diphosphate <=> Diphosphate + trans,trans-Farnesyl diphosphate (R02003, EC 2.5.1.10). Catalysed by geranylgeranyl diphosphate synthase, type II: C8233_10895.
Step 3: trans,trans-Farnesyl diphosphate + Isopentenyl diphosphate => Geranylgeranyl diphosphate. trans,trans-Farnesyl diphosphate + Isopentenyl diphosphate <=> Diphosphate + Geranylgeranyl diphosphate (R02061, EC 2.5.1.29). Catalysed by geranylgeranyl diphosphate synthase, type II: C8233_10895.

Further reactions
* Acetyl-CoA <=> Acetoacetyl-CoA. 2 Acetyl-CoA <=> CoA + Acetoacetyl-CoA (R00238, EC 2.3.1.9). Catalysed by acetyl-CoA C-acetyltransferase: C8233_08335, C8233_10360.
* trans-Anhydromevalonate 5-phosphate => Isopentenyl phosphate. trans-Anhydromevalonate 5-phosphate <=> Isopentenyl phosphate + CO2 (R12895, EC 4.1.1.126). Catalysed by flavin prenyltransferase: C8233_06990.
* 1-Hydroxy-2-methyl-2-butenyl 4-diphosphate => Dimethylallyl diphosphate. Dimethylallyl diphosphate + 2 Oxidized ferredoxin + H2O <=> 1-Hydroxy-2-methyl-2-butenyl 4-diphosphate + 2 Reduced ferredoxin + 2 H+ (R08210, EC 1.17.7.4). Catalysed by 4-hydroxy-3-methylbut-2-en-1-yl diphosphate reductase: C8233_12245.
* trans,trans-Farnesyl diphosphate => di-trans,poly-cis-Undecaprenyl diphosphate. trans,trans-Farnesyl diphosphate + 8 Isopentenyl diphosphate <=> di-trans,poly-cis-Undecaprenyl diphosphate + 8 Diphosphate (R06447, EC 2.5.1.31). Catalysed by undecaprenyl diphosphate synthase: uppS (C8233_12945).
* trans,trans-Farnesyl diphosphate => all-trans-Octaprenyl diphosphate. trans,trans-Farnesyl diphosphate + 5 Isopentenyl diphosphate <=> all-trans-Octaprenyl diphosphate + 5 Diphosphate (R09248, EC 2.5.1.90). Catalysed by octaprenyl-diphosphate synthase: C8233_12190.

Compounds on the reference map, across all species
Pyruvate; Acetyl-CoA; D-Glyceraldehyde 3-phosphate; Isopentenyl diphosphate; Dimethylallyl diphosphate; Acetoacetyl-CoA; Geranyl diphosphate; Geranylgeranyl diphosphate; (S)-3-Hydroxy-3-methylglutaryl-CoA; (R)-Mevalonate; trans,trans-Farnesyl diphosphate; (R)-5-Phosphomevalonate; (2E,6E)-Farnesol; (R)-5-Diphosphomevalonate; all-trans-Hexaprenyl diphosphate; cis-1,4-Polyisoprene; 2-trans,6-trans-Farnesal; all-trans-Nonaprenyl diphosphate; all-trans-Octaprenyl diphosphate; all-trans-Heptaprenyl diphosphate; all-trans-Pentaprenyl diphosphate; Protein C-terminal S-farnesyl-L-cysteine; di-trans,poly-cis-Undecaprenyl diphosphate; Protein C-terminal S-farnesyl-L-cysteine methyl ester; Phytyl diphosphate; ditrans,polycis-Polyprenyl diphosphate; Polyprenol; 2-C-Methyl-D-erythritol 4-phosphate; 4-(Cytidine 5'-diphospho)-2-C-methyl-D-erythritol; 2-Phospho-4-(cytidine 5'-diphospho)-2-C-methyl-D-erythritol; 1-Deoxy-D-xylulose 5-phosphate; 2-C-Methyl-D-erythritol 2,4-cyclodiphosphate; 1-Hydroxy-2-methyl-2-butenyl 4-diphosphate; Isoprene; 2-cis,6-trans-Farnesyl diphosphate; all-trans-Decaprenyl diphosphate; trans,octacis-Decaprenyl diphosphate; Farnesylcysteine; 2-cis,6-cis-Farnesyl diphosphate; tritrans,heptacis-Undecaprenyl diphosphate; trans,polycis-Polyprenyl diphosphate; S-Farnesyl protein; trans,trans-Farnesyl phosphate; Isopentenyl phosphate; (R)-Mevalonate 3-phosphate; (R)-Mevalonate 3,5-bisphosphate; trans-Anhydromevalonate 5-phosphate

Related pathways
* Glycolysis / Gluconeogenesis; Ubiquinone and other terpenoid-quinone biosynthesis; Cysteine and methionine metabolism
